One subsystem of AGORA2 Salmonella enterica subsp houtenae str ATCC BAA 1581, a genome-scale metabolic model of Salmonella enterica subsp houtenae str ATCC BAA 1581, version 2.01: 3 reactions and 8 genes.

1. 3-Sulfoalanine Carboxy-Lyase, EC 4.1.1.15, 4.1.1.29
   L-cysteate(1-) + H+ -> CO2 + Taurine  (cytosol)
   Genes: WP_000978693.1 or WP_001278463.1

2. L-arginine:taurine amidinotransferase
   L-arginine + Taurine <-> Ornithine + Taurocyamine  (cytosol)
   Genes: WP_000130177.1 or WP_001072434.1 or SEHO0A_RS18540 or SEHO0A_RS07075 or SEHO0A_RS25420

3. Hypotaurine:NAD+ Oxidoreductase
   H2O + Hypotaurine + NAD+ <-> H+ + NADH + Taurine  (cytosol)
   Genes: WP_000160763.1

Subsystem: Taurine and hypotaurine metabolism